Lactobacillus sakei subsp. sakei 23K (Tjmoutinho/Lactobacillus): Fatty acid elongation
Organism: Latilactobacillus sakei subsp. sakei 23K
6 reactions and 1 gene.
The model file names no subsystems; reactions are grouped by the subsystem or pathway that their identifiers have in BiGG, VMH, KEGG or MetaCyc, so a group may be only a fragment of its pathway.

reaction | equation | compartment | EC | gene rule | PMID
Hexanoyl-CoA:acetyl-CoA C-acyltransferase | Acetyl-CoA + Hexanoyl-CoA <=> CoA + 3-Oxooctanoyl-CoA | cytosol | 2.3.1.16 | 314315_._12_._peg_._1449 | -
Octanoyl-CoA:acetyl-CoA C-acyltransferase | Acetyl-CoA + Octanoyl-CoA <=> CoA + 3-Oxodecanoyl-CoA | cytosol | 2.3.1.16 | 314315_._12_._peg_._1449 | -
myristoyl-CoA:acetylCoA C-myristoyltransferase | Acetyl-CoA + Myristoyl-CoA <=> CoA + 3-Oxopalmitoyl-CoA | cytosol | 2.3.1.155, 2.3.1.16 | 314315_._12_._peg_._1449 | -
Decanoyl-CoA:acetyl-CoA C-acyltransferase | Acetyl-CoA + Decanoyl-CoA <=> CoA + 3-Oxododecanoyl-CoA | cytosol | 2.3.1.16 | 314315_._12_._peg_._1449 | -
butanoyl-CoA:acetyl-CoA C-butanoyltransferase | Acetyl-CoA + Butyryl-CoA <=> CoA + 3-Oxohexanoyl-CoA | cytosol | 2.3.1.16, 2.3.1.9 | 314315_._12_._peg_._1449 or 314315_._12_._peg_._1449 | -
Lauroyl-CoA:acetyl-CoA C-acyltransferase | Acetyl-CoA + Lauroyl-CoA <=> CoA + 3-Oxotetradecanoyl-CoA | cytosol | 2.3.1.16 | 314315_._12_._peg_._1449 | -